One subsystem of Path2Models BMID000000142520, a genome-scale metabolic model of Mycoplasma gallisepticum (strain R(high / passage 156)): 7 reactions and 8 genes.
The model assigns no subsystems; reactions are grouped by the KEGG pathway of their KEGG reaction, so a group may be only a fragment of its pathway. Arrows are two-way because the pipeline did not curate directions.

1. acetyl-CoA:phosphate acetyltransferase, EC 2.3.1.8
   CoA + acetyl phosphate(2-) ⇌ acetyl-CoA(4-) + phosphate  (intracellular)
   Genes: MGAH_0432

2. pyruvate:ferredoxin 2-oxidoreductase (CoA-acetylating), EC 1.2.7.-, 1.2.7.1
   H(+) + CO(2) + reduced ferredoxin + acetyl-CoA(4-) ⇌ CoA + oxidized ferredoxin + pyruvate  (intracellular)
   Genes: MGAH_0161 or MGAH_0162 or MGAH_0164 or MGAH_0165

3. 2-oxoglutarate:ferredoxin oxidoreductase (decarboxylating), EC 1.2.7.3
   2 H(+) + CO(2) + 2 reduced ferredoxin + succinyl-CoA(5-) ⇌ CoA + 2 oxidized ferredoxin + 2-oxoglutarate  (intracellular)
   Genes: MGAH_0161

4. ATP:pyruvate,water phosphotransferase, EC 2.7.9.2
   H2O + pyruvate + ATP ⇌ 2 H(+) + AMP + phosphoenolpyruvate + phosphate  (intracellular)
   Genes: MGAH_0156

5. ATP:acetate phosphotransferase, EC 2.7.2.1, 2.7.2.15
   acetyl phosphate(2-) + ADP ⇌ acetate + ATP  (intracellular)
   Genes: MGAH_0169

6. 5,10-methylenetetrahydrofolate:NADP+ oxidoreductase, EC 1.5.1.5
   (6R)-5,10-methylenetetrahydrofolate + NADP(+) ⇌ (6R)-5,10-methenyltetrahydrofolate + NADPH  (intracellular)
   Genes: MGAH_0596

7. 5,10-Methenyltetrahydrofolate 5-hydrolase (decyclizing), EC 3.5.4.9, 6.3.4.3
   H2O + (6R)-5,10-methenyltetrahydrofolate ⇌ H(+) + 10-formyltetrahydrofolate(2-)  (intracellular)
   Genes: MGAH_0596

Genes: MGAH_0432, MGAH_0169, MGAH_0596, MGAH_0161, MGAH_0162, MGAH_0164, MGAH_0165, MGAH_0156

Subsystem: Carbon fixation pathways in prokaryotes